Peptide metabolism in Escherichia coli DEC14B
Subsystem of AGORA2 Escherichia coli DEC14B, a genome-scale metabolic model of Escherichia coli DEC14B, version 2.01. It holds 18 reactions and 9 genes.

- L-alanyl-L-aspartate + H2O <=> L-alanine + L-aspartate in the cytosol. Hydrolysis of L-alanyl-L-aspartate (EC 3.4.11.23), encoded by (WP_001018194.1 or BE76_RS22230) or BE76_RS00610 or BE76_RS10650 or BE76_RS17605 or BE76_RS21760 or BE76_RS18430 or BE76_RS10020 or (BE76_RS18430 or BE76_RS00430).
- L-alanyl-L-glutamine + H2O <=> L-alanine + L-glutamine in the cytosol. Hydrolysis of L-alanyl-L-glutamine (EC 3.4.11.23), encoded by (BE76_RS22230 or WP_001018194.1) or BE76_RS00610 or BE76_RS10650 or BE76_RS17605 or BE76_RS21760 or BE76_RS18430 or BE76_RS10020 or (BE76_RS18430 or BE76_RS00430).
- L-alanyl-L-glutamate + H2O <=> L-alanine + L-glutamate in the cytosol. Hydrolysis of L-alanyl-L-glutamate (EC 3.4.11.23), encoded by (BE76_RS22230 or WP_001018194.1) or BE76_RS00610 or BE76_RS10650 or BE76_RS17605 or BE76_RS21760 or BE76_RS18430 or BE76_RS10020 or (BE76_RS00430 or BE76_RS18430).
- L-alanylglycine + H2O <=> L-alanine + Glycine in the cytosol. Hydrolysis of L-alanylglycine (EC 3.4.11.23), encoded by (WP_001018194.1 or BE76_RS22230) or BE76_RS00610 or BE76_RS10650 or BE76_RS17605 or BE76_RS21760 or BE76_RS18430 or BE76_RS10020 or (BE76_RS18430 or BE76_RS00430).
- L-alanyl-L-histidine + H2O <=> L-alanine + L-histidine in the cytosol. Hydrolysis of L-alanyl-L-histidine (EC 3.4.11.23), encoded by (BE76_RS22230 or WP_001018194.1) or BE76_RS00610 or BE76_RS10650 or BE76_RS17605 or BE76_RS21760 or BE76_RS18430 or BE76_RS10020 or (BE76_RS00430 or BE76_RS18430).
- L-alanyl-L-leucine + H2O <=> L-alanine + L-leucine in the cytosol. Hydrolysis of L-alanyl-L-leucine (EC 3.4.11.23), encoded by (WP_001018194.1 or BE76_RS22230) or BE76_RS00610 or BE76_RS10650 or BE76_RS17605 or BE76_RS21760 or BE76_RS18430 or BE76_RS10020 or (BE76_RS00430 or BE76_RS18430).
- L-alanyl-L-threonine + H2O <=> L-alanine + L-threonine in the cytosol. Hydrolysis of L-alanyl-L-threonine (EC 3.4.11.23), encoded by (BE76_RS22230 or WP_001018194.1) or BE76_RS00610 or BE76_RS10650 or BE76_RS17605 or BE76_RS21760 or BE76_RS18430 or BE76_RS10020 or (BE76_RS18430 or BE76_RS00430).
- H2O + L-methionyl-L-alanine <=> L-alanine + L-methionine in the cytosol. Hydrolysis of L-methionyl-L-alanine (EC 3.4.11.23), encoded by (BE76_RS22230 or WP_001018194.1) or BE76_RS00610 or BE76_RS10650 or BE76_RS17605 or BE76_RS21760 or BE76_RS18430 or BE76_RS10020 or (BE76_RS00430 or BE76_RS18430).
- Glycyl-L-methionine + H2O <=> Glycine + L-methionine in the cytosol. Hydrolysis of Glycyl-L-methionine (EC 3.4.11.23), encoded by (WP_001018194.1 or BE76_RS22230) or BE76_RS00610 or BE76_RS10650 or BE76_RS17605 or BE76_RS21760 or BE76_RS18430 or BE76_RS10020 or (BE76_RS18430 or BE76_RS00430).
- Glycyl-L-asparagine + H2O <=> L-asparagine + Glycine in the cytosol. Hydrolysis of Glycyl-L-asparagine (EC 3.4.11.23), encoded by (WP_001018194.1 or BE76_RS22230) or BE76_RS00610 or BE76_RS10650 or BE76_RS17605 or BE76_RS21760 or BE76_RS18430 or BE76_RS10020 or (BE76_RS18430 or BE76_RS00430).
- Glycyl-L-aspartate + H2O <=> L-aspartate + Glycine in the cytosol. Hydrolysis of Glycyl-L-aspartate (EC 3.4.11.23), encoded by (BE76_RS22230 or WP_001018194.1) or BE76_RS00610 or BE76_RS10650 or BE76_RS17605 or BE76_RS21760 or BE76_RS18430 or BE76_RS10020 or (BE76_RS18430 or BE76_RS00430).
- Glycyl-L-glutamine + H2O <=> L-glutamine + Glycine in the cytosol. Hydrolysis of Glycyl-L-glutamine (EC 3.4.11.23), encoded by (WP_001018194.1 or BE76_RS22230) or BE76_RS00610 or BE76_RS10650 or BE76_RS17605 or BE76_RS21760 or BE76_RS18430 or BE76_RS10020 or (BE76_RS18430 or BE76_RS00430).
- Glycyl-L-glutamate + H2O <=> L-glutamate + Glycine in the cytosol. Hydrolysis of Glycyl-L-glutamate (EC 3.4.11.23), encoded by (BE76_RS22230 or WP_001018194.1) or BE76_RS00610 or BE76_RS10650 or BE76_RS17605 or BE76_RS21760 or BE76_RS18430 or BE76_RS10020 or (BE76_RS00430 or BE76_RS18430).
- Glycylleucine + H2O <=> Glycine + L-leucine in the cytosol. Hydrolysis of Glycylleucine (EC 3.4.11.2), encoded by (WP_001018194.1 or BE76_RS22230) or BE76_RS00610 or BE76_RS10650 or BE76_RS17605 or BE76_RS21760 or BE76_RS18430 or BE76_RS10020 or (BE76_RS18430 or BE76_RS00430).
- Glycylphenylalanine + H2O <=> Glycine + L-phenylalanine in the cytosol. Hydrolysis of Glycylphenylalanine (EC 3.4.11.2), encoded by (WP_001018194.1 or BE76_RS22230) or BE76_RS00610 or BE76_RS10650 or BE76_RS17605 or BE76_RS21760 or BE76_RS18430 or BE76_RS10020 or (BE76_RS18430 or BE76_RS00430).
- Glycylproline + H2O <=> Glycine + L-proline in the cytosol. Hydrolysis of Prolylglycine (EC 3.4.13.18), encoded by (BE76_RS22230 or WP_001018194.1) or BE76_RS00610 or BE76_RS10650 or BE76_RS17605 or BE76_RS21760 or BE76_RS18430 or BE76_RS10020 or (BE76_RS00430 or BE76_RS18430).
- Glycyl-L-tyrosine + H2O <=> Glycine + L-tyrosine in the cytosol. Hydrolysis of Glycyl-L-tyrosine (EC 3.4.11.23), encoded by (WP_001018194.1 or BE76_RS22230) or BE76_RS00610 or BE76_RS10650 or BE76_RS17605 or BE76_RS21760 or BE76_RS18430 or BE76_RS10020 or (BE76_RS00430 or BE76_RS18430).
- Gly-Cys + H2O => L-cysteine + Glycine in the cytosol. Gly-Cys aminopeptidase, encoded by (WP_001018194.1 or BE76_RS22230) or BE76_RS00610 or BE76_RS10650 or BE76_RS17605 or BE76_RS21760 or BE76_RS18430 or BE76_RS10020 or (BE76_RS18430 or BE76_RS00430).

Genes: WP_001018194.1, BE76_RS22230, BE76_RS00610, BE76_RS10650, BE76_RS17605, BE76_RS21760, BE76_RS18430, BE76_RS10020, BE76_RS00430